AGORA2 Salmonella enterica subsp enterica serovar Bareilly str 07 0873, a genome-scale metabolic model of Salmonella enterica subsp enterica serovar Bareilly str 07 0873: subsystems with one or two reactions

1. 2-chloro-2,5-dihydro-5-oxofuran-2-acetate lyase (decyclizing)
   2-Chloro-cis,cis-muconate + proton <-> Hydrochloric Acid + trans-4-Carboxymethylenebut-2-en-4-olide  (cytosol)
   Genes: WP_001129708.1
2. (2R)-2-chloro-2,5-dihydro-5-oxofuran-2-acetate lyase (ring-opening)
   2-Chloro-2,5-dihydro-5-oxofuran-2-acetate <-> 3-Chloro-cis,cis-muconate + proton  (cytosol)
   Genes: WP_001129708.1
Subsystem: Chlorocyclohexane and chlorobenzene degradation

1. (3S)-3-Hydroxyacyl-CoA:NAD+ oxidoreductase
   (Hydroxymethylphenyl)succinyl-CoA + Nicotinamide adenine dinucleotide <-> Benzoylsuccinyl-CoA + proton + Nicotinamide adenine dinucleotide - reduced  (cytosol)
   Genes: L091_RS0105905 or L091_RS0115875
2. 4-Carboxymethyl-4-methylbut-2-en-1,4-olide methylmutase
   4-Methylmuconolactone <-> 3-Methylmuconolactone  (cytosol)
   Genes: WP_000098736.1
Subsystem: Toluene degradation

1. 3-Hydroxypropionyl-CoA hydro-lyase
   3-hydroxypropanoyl-CoA(4-) <-> Water + acryloyl-CoA(4-)  (cytosol)
   Genes: (L091_RS0115875 or L091_RS0105905) or (WP_001069124.1 or L091_RS0104925)
Subsystem: Carbon fixation pathways in prokaryotes

1. 8-[(1R,2R)-3-oxo-2-{(Z)-pent-2-enyl}cyclopentyl]octanoate:NADP+ 4-oxidoreductase
   8-[(1R,2R)-3-Oxo-2-{(Z)-pent-2-enyl}cyclopentyl]octanoate + Nicotinamide adenine dinucleotide phosphate <-> 9(S),13(S)-12-Oxo-PDA + proton + Nicotinamide adenine dinucleotide phosphate - reduced  (cytosol)
   Genes: WP_000814347.1
Subsystem: alpha-Linolenic acid metabolism

1. 2-Aminobut-2-enoate aminohydrolase (spontaneous)
   2-Aminobut-2-enoate + Water <-> 2-Oxobutanoate + Ammonium  (cytosol)
   Genes: L091_RS0115570
Subsystem: Glycine, serine and threonine metabolism

1. 2 aminoethylphosphonate pyruvate transaminase, EC 2.6.1.37
   (2-Aminoethyl)phosphonate + Pyruvate -> L-alanine + Phosphonoacetaldehyde  (cytosol)
   Genes: L091_RS0119325
Subsystem: Phosphonate and phosphinate metabolism

1. biuret amidohydrolase
   Biuret + Water <-> Allophanate + Ammonium  (cytosol)
   Genes: WP_000114987.1 or L091_RS0101975
2. Biuret amidohydrolase
   Biuret + Water + proton <-> Carbon dioxide + Ammonium + Urea  (cytosol)
   Genes: WP_000114987.1 or L091_RS0101975
Subsystem: Atrazine degradation

1. Benzamide diffusion extracellular to periplasm
   Benzamide [extracellular space] <-> Benzamide [periplasm]
Subsystem: Transport, extracellular

1. 1,2-dihydrodihydroxybenzoate dehydrogenase, EC 1.3.1.25
   cis-1,2-dihydroxycyclohexa-3,5-diene-1-carboxylate + Nicotinamide adenine dinucleotide -> Catechol + Carbon dioxide + proton + Nicotinamide adenine dinucleotide - reduced  (cytosol)
   Genes: WP_000145518.1
2. 4-Carboxy-2-hydroxymuconate semialdehyde Hydrolase
   4-Carboxy-2-hydroxymuconate semialdehyde + Water <-> 4-Carboxy-2-oxo-4-pentenoate + Formate + proton  (cytosol)
   Genes: L091_RS0108125
Subsystem: Benzoate degradation

1. (3S)-citryl-CoA oxaloacetate-lyase (acetyl-CoA-forming)
   (3S)-Citryl-CoA <-> Acetyl-CoA + proton + Oxaloacetate  (cytosol)
   Genes: WP_023239452.1 or L091_RS0102330
Subsystem: C5-branched dibasic acid metabolism

1. Cytochrome c peroxidase, EC 1.11.1.5
   2 Ferrocytochrome C + Hydrogen peroxide + 2 proton -> 2 Ferricytochrome c + 2 Water  (cytosol)
   Genes: WP_000724465.1
2. Inorganic Diphosphatase, EC 3.6.1.1
   Water + Diphosphate -> proton + 2 hydrogenphosphate  (cytosol)
   Genes: (WP_000055079.1 or L091_RS0100930) or WP_001231950.1
Subsystem: Oxidative phosphorylation

1. 2,3-dihydro-2,3-dihydroxybenzoate dehydrogenase, EC 1.3.1.28
   2,3-Dihydro-2,3-dihydroxybenzoate + Nicotinamide adenine dinucleotide <-> 2,3-Dihydroxybenzoate + proton + Nicotinamide adenine dinucleotide - reduced  (cytosol)
   Genes: L091_RS0109040
Subsystem: Biosynthesis of siderophore group nonribosomal peptides

1. 2,6-dihydroxypseudooxynicotine hydrolase
   2,6-Dihydroxypseudooxynicotine + Water <-> 2,6-Dihydroxypyridine + 4-Methylaminobutyrate + proton  (cytosol)
   Genes: L091_RS0108125
2. 2,3-Dimethylmalate pyruvate-lyase
   2,3-Dimethylmalate <-> Propionate + Pyruvate  (cytosol)
   Genes: WP_000640013.1
Subsystem: Nicotine degradation

1. glutamyl-tRNA reductase, EC 1.2.1.70
   L-Glutamyl-tRNA(Glu) + proton + Nicotinamide adenine dinucleotide phosphate - reduced -> L-Glutamate 1-semialdehyde + Nicotinamide adenine dinucleotide phosphate + tRNA (Glu)  (cytosol)
   Genes: L091_RS0112595 or WP_000173208.1
2. Glutamyl-tRNA synthetase, EC 6.1.1.17
   ATP + L-glutamate + tRNA (Glu) -> AMP + L-Glutamyl-tRNA(Glu) + Diphosphate  (cytosol)
   Genes: L091_RS0116555
Subsystem: tRNA Charging

1. Hg:NADP+ oxidoreductase
   Mercury + Nicotinamide adenine dinucleotide phosphate <-> proton + Hg2+ + Nicotinamide adenine dinucleotide phosphate - reduced  (cytosol)
   Genes: L091_RS0108250
Subsystem: Inorganic ion metabolism

1. 2-Hydroxy-6-oxo-7-methylocta-2,4-dienoate acylhydrolase
   2-Hydroxy-6-oxo-7-methylocta-2,4-dienoate + Water <-> proton + Isobutyrate, 2-Methylpropanoate + 2-Oxopent-4-enoate  (cytosol)
   Genes: L091_RS0108125
2. 2-hydroxymuconic semi-aldehyde (m-xylene)
   Acetate + proton + 2-Oxopent-4-enoate <-> 2-Hydroxy-6-oxo-hept-2,4-dienoate + Water  (cytosol)
   Genes: L091_RS0108125
Subsystem: Xylene degradation

1. Glutathione Peroxidase, EC 1.11.1.9
   5(S)-HPETE(1-) + 2 Reduced glutathione -> 5(S)-HETE + Oxidized glutathione + Water  (cytosol)
   Genes: L091_RS0106550 or WP_001181565.1
Subsystem: Arachidonic acid metabolism

1. [Protein]-L-serine epimerase
   Protein serine <-> [Protein]-D-serine  (cytosol)
   Genes: L091_RS0117935 or WP_000201809.1
2. ATP:protein-L-histidine N(pi)-phosphotransferase
   ATP + Protein histidine -> ADP + proton + Protein N-pros-phosphohistidine  (cytosol)
   Genes: L091_RS0113590 or WP_000095689.1 or L091_RS0122350
Subsystem: Histone phosphorylation

1. cis-2-Methyl-5-isopropylhexa-2,5-dienal dehydrogenase
   cis-2-Methyl-5-isopropylhexa-2,5-dienal + Water + Nicotinamide adenine dinucleotide <-> cis-2-Methyl-5-isopropylhexa-2,5-dienoic acid + 2 proton + Nicotinamide adenine dinucleotide - reduced  (cytosol)
   Genes: WP_001289138.1 or WP_000799937.1 or L091_RS0110645
2. trans-2-Methyl-5-isopropylhexa-2,5-dienal dehydrogenase
   Water + Nicotinamide adenine dinucleotide + trans-2-Methyl-5-isopropylhexa-2,5-dienal <-> 2 proton + Nicotinamide adenine dinucleotide - reduced + trans-2-Methyl-5-isopropylhexa-2,5-dienoic acid  (cytosol)
   Genes: WP_000799937.1 or L091_RS0110645 or WP_001289138.1
Subsystem: Limonene and pinene degradation

1. Spore photoproduct lyase (EC 4.1.99.-)
   2-Methylnaphthalene + Fumarate -> Naphthyl-2-methyl-succinic acid  (cytosol)
   Genes: WP_001076978.1
2. Acetyl-CoA:acetoacetyl-CoA transferase, alpha subunit (EC 2.8.3.8), EC 2.8.3.-
   Naphthyl-2-methyl-succinic acid + Succinyl-CoA <-> Naphthyl-2-methyl-succinyl-CoA + Succinate  (cytosol)
   Genes: L091_RS0106465 and L091_RS0106465
Subsystem: Naphthalene degradation

1. Ornithine racemase
   Ornithine <-> D-ornithinium(1+)  (cytosol)
   Genes: L091_RS0115875 or L091_RS0105905
Subsystem: D-Arginine and D-ornithine metabolism

1. Oxalate:CoA ligase (AMP-forming), EC 6.2.1.8
   ATP + Coenzyme A + proton + oxalate(2-) <-> AMP + oxalyl-CoA + Diphosphate  (cytosol)
   Genes: L091_RS0108155 or WP_000153649.1
Subsystem: Oxalate metabolism

1. (Z)-phenylacetaldehyde-oxime hydro-lyase
   (Z)-Phenylacetaldehyde oxime <-> Benzyl cyanide + Water  (cytosol)
   Genes: WP_000197915.1 or L091_RS0112730 or L091_RS0111730
Subsystem: Cyanoamino acid metabolism

1. phosphonoacetaldehyde hydrolase, EC 3.11.1.1
   Water + Phosphonoacetaldehyde -> Acetaldehyde + hydrogenphosphate  (cytosol)
   Genes: L091_RS0119320 or WP_001736024.1
Subsystem: Aminophosphonate metabolism

1. (R)-Pantetheine Amidohydrolase, EC 3.5.1.92
   Water + pantetheine -> cysteaminium + (R)-Pantothenate  (cytosol)
   Genes: WP_000368455.1 or L091_RS0104360
2. ATP:Pantothenate 4-Phosphotransferase, EC 2.7.1.33
   N-[(R)-pantothenoyl]-L-cysteinate + ATP <-> N-((R)-4-Phosphopantothenoyl)-L-cysteine + ADP + proton  (cytosol)
   Genes: L091_RS0108805
Subsystem: CoA catabolism

1. RE1944, EC 2.3.1.65
   ATP + Lipoate <-> lipoyl-AMP(1-) + Diphosphate  (cytosol)
   Genes: L091_RS0100190 or L091_RS0100185
Subsystem: Lipoate metabolism

1. RE3270C
   Water + 1-phosphatidyl-1D-myo-inositol 3-phosphate(3-) <-> 1-phosphatidyl-1D-myo-inositol(1-) + hydrogenphosphate  (cytosol)
   Genes: WP_000106856.1
Subsystem: Phosphatidylinositol phosphate metabolism

1. Sedoheptulose 1,7-bisphosphate 1-phosphohydrolase
   Water + Sedoheptulose 1,7-bisphosphate -> hydrogenphosphate + Sedoheptulose 7-phosphate  (cytosol)
   Genes: L091_RS0112350
Subsystem: Carbon fixation in photosynthetic organisms

1. S-Adenosyl-L-methionine:unsaturated-phospholipid methyltransferase
   S-Adenosyl-L-methionine + Phospholipid olefinic fatty acid <-> S-Adenosyl-L-homocysteine + proton + Phospholipid methylene fatty acid  (cytosol)
   Genes: L091_RS0115935
Subsystem: Isoquinoline alkaloid biosynthesis

1. Selenophosphate Synthase, EC 2.7.9.3
   ATP + Water + Selenide -> AMP + hydrogenphosphate + Selenophosphate  (cytosol)
   Genes: L091_RS0104310 or WP_000434523.1
2. selenocysteine synthase, EC 2.9.1.1
   Selenophosphate + L-Seryl-tRNA(Sec) -> proton + hydrogenphosphate + L-Selenocysteinyl-tRNA(Sec)  (cytosol)
   Genes: WP_000933998.1
Subsystem: Selenoamino acid metabolism

1. Alcohol Dehydrogenase Bile Acid Biosynthesis
   Nicotinamide adenine dinucleotide + 5beta-cholestane-3alpha,7alpha,26-triol <-> proton + Nicotinamide adenine dinucleotide - reduced + 3alpha,7alpha-dihydroxy-5beta-cholestan-26-al  (cytosol)
   Genes: WP_000152551.1 or WP_000864924.1 or L091_RS0120510 or L091_RS0100660
Subsystem: Bile acid synthesis